One subsystem of ModelinRefCondition_dcamp (SystemsBioinformatics/cbmpy), a genome-scale metabolic model of an organism or community that the file does not name: 3 reactions.
The model file names no subsystems; reactions are grouped by the subsystem or pathway that their identifiers have in BiGG, VMH, KEGG or MetaCyc, so a group may be only a fragment of its pathway.

- NADPH + 2-C-methyl-D-erythritol 2,4-cyclodiphosphate -> H2O + NADP+ + 1-hydroxy-2-methyl-2-(E)-butenyl 4-diphosphate in the cytosol. 2C-methyl-D-erythritol 2,4 cyclodiphosphate dehydratase, no gene assigned.
- H+ + NADPH + 1-hydroxy-2-methyl-2-(E)-butenyl 4-diphosphate -> H2O + NADP+ + Isopentenyl diphosphate in the cytosol. 1-hydroxy-2-methyl-2-(E)-butenyl 4-diphosphate reductase (ipdp) (EC 1.17.1.2), no gene assigned.
- H+ + NADPH + 1-hydroxy-2-methyl-2-(E)-butenyl 4-diphosphate -> H2O + NADP+ + Dimethylallyl diphosphate in the cytosol. 1-hydroxy-2-methyl-2-(E)-butenyl 4-diphosphate reductase (dmpp) (EC 1.17.1.2), no gene assigned.

Subsystem: Terpenoid backbone biosynthesis